Carbohydrate Metabolism in an organism or community that the file does not name
Subsystem of 778 (emmaatlls/git_repository_emma), a genome-scale metabolic model of an organism or community that the file does not name. It holds 7 reactions and 6 genes.
The model file names no subsystems; reactions are grouped by the subsystem or pathway that their identifiers have in BiGG, VMH, KEGG or MetaCyc, so a group may be only a fragment of its pathway.

1. Acetolactate decarboxylase, EC 4.1.1.5
   (S)-2-Acetolactate + H+ => R Acetoin + CO2  (cytosol)
   Genes: CMBLPF_05409

2. Acetate CoA ligase AMP-forming
   Acetate + ATP => Acetyl adenylate + Diphosphate  (cytosol)
   Genes: CMBLPF_03357

3. Acetyl adenylate CoA ligase AMP-forming
   Acetyl adenylate + CoA <=> Acetyl-CoA + AMP  (cytosol)
   Genes: CMBLPF_03357

4. Catechol oxygen 2 3-oxidoreductasedecyclizing
   Catechol + O2 => 2-Hydroxymuconate semialdehyde  (cytosol)
   Genes: CMBLPF_01211

5. Aldose 1-epimerase, EC 5.1.3.3
   Alpha D-glucose <=> D-Glucose  (cytosol)
   Genes: CMBLPF_03952

6. Hexokinase (D-fructose:ATP)
   ATP + D-Fructose => ADP + D-Fructose 6-phosphate + H+  (cytosol)
   Genes: CMBLPF_00501

7. Phosphoglycolate phosphatase
   2-Phosphoglycolate + H2O => Glycolate + Phosphate  (cytosol)
   Genes: CMBLPF_05822